Arginine and proline metabolism in an organism or community that the file does not name
Subsystem of bin4.mdl (vicru93/Community-scale-metabolic-modelling-in-AD), a genome-scale metabolic model of an organism or community that the file does not name. It holds 20 reactions and 22 genes.
The model file names no subsystems; reactions are grouped by the subsystem or pathway that their identifiers have in BiGG, VMH, KEGG or MetaCyc, so a group may be only a fragment of its pathway.

reaction | equation | compartment | EC | gene rule | PMID
rxn00931_c0: L-Proline:NADP+ 5-oxidoreductase | NADP + L-Proline <-> NADPH + 2 H+ + 1-Pyrroline-5-carboxylate | cytosol | 1.5.1.2 | bin4.fa_assembly.RAST.CDS.667_mRNA and bin4.fa_assembly.RAST.CDS.667 | -
rxn00929_c0: L-Proline:NAD+ 5-oxidoreductase | NAD + L-Proline <-> NADH + 2 H+ + 1-Pyrroline-5-carboxylate | cytosol | 1.5.1.2 | bin4.fa_assembly.RAST.CDS.667_mRNA and bin4.fa_assembly.RAST.CDS.667 | -
rxn00469_c0: N2-Acetyl-L-ornithine amidohydrolase | H2O + N-Acetylornithine <-> Acetate + Ornithine | cytosol | 3.5.1.16, 3.5.1.14 | bin4.fa_assembly.RAST.CDS.248_mRNA and bin4.fa_assembly.RAST.CDS.248 and bin4.fa_assembly.RAST.CDS.732 and bin4.fa_assembly.RAST.CDS.732_mRNA | -
rxn15972_c0: N-acetyl-L-citrulline amidohydrolase | H2O + N-Acetyl-L-citrulline <-> Acetate + Citrulline | cytosol | 3.5.1.16 | bin4.fa_assembly.RAST.CDS.248_mRNA and bin4.fa_assembly.RAST.CDS.248 and bin4.fa_assembly.RAST.CDS.732 and bin4.fa_assembly.RAST.CDS.732_mRNA | -
rxn01636_c0: N2-Acetyl-L-ornithine:L-glutamate N-acetyltransferase | L-Glutamate + N-Acetylornithine <-> Ornithine + N-Acetyl-L-glutamate | cytosol | 2.3.1.35 | bin4.fa_assembly.RAST.CDS.253 and bin4.fa_assembly.RAST.CDS.784 | -
rxn00470_c0: L-ornithine carboxy-lyase (putrescine-forming) | Ornithine + H+ -> CO2 + Putrescine | cytosol | 4.1.1.17 | - | -
rxn00856_c0: putrescine:2-oxoglutarate aminotransferase | 2-Oxoglutarate + Putrescine <-> L-Glutamate + 4-Aminobutanal | cytosol | 2.6.1.82, 2.6.1.29 | bin4.fa_assembly.RAST.CDS.524_mRNA and bin4.fa_assembly.RAST.CDS.524 | -
rxn00192_c0: Acetyl-CoA:L-glutamate N-acetyltransferase | Acetyl-CoA + L-Glutamate -> CoA + H+ + N-Acetyl-L-glutamate | cytosol | 2.3.1.1 | bin4.fa_assembly.RAST.CDS.253 and bin4.fa_assembly.RAST.CDS.784 | -
rxn00179_c0: ATP:L-glutamate 5-phosphotransferase | ATP + L-Glutamate -> ADP + L-Glutamyl 5-phosphate | cytosol | 2.7.2.11 | - | -
rxn02373_c0: L-glutamate-5-semialdehyde:NADP+ 5-oxidoreductase (phosphorylating) | NADPH + H+ + L-Glutamyl 5-phosphate -> NADP + Phosphate + L-Glutamate5-semialdehyde | cytosol | 1.2.1.41 | bin4.fa_assembly.RAST.CDS.565_mRNA and bin4.fa_assembly.RAST.CDS.565 | -
rxn02374_c0: L-glutamate 5-semialdehyde dehydratase (spontaneous) | L-Glutamate5-semialdehyde -> H2O + H+ + 1-Pyrroline-5-carboxylate | cytosol | - | - | -
rxn00467_c0: L-Ornithine:2-oxo-acid aminotransferase | L-Glutamate + L-Glutamate5-semialdehyde -> 2-Oxoglutarate + Ornithine | cytosol | 2.6.1.13 | - | -
rxn01459_c0: 4-Aminobutyraldehyde:NAD+ oxidoreductase | H2O + NADP + 4-Aminobutanal -> NADPH + 2 H+ + GABA | cytosol | 1.2.1.3 | bin4.fa_assembly.RAST.CDS.276 and bin4.fa_assembly.RAST.CDS.276_mRNA | -
rxn01851_c0: 4-aminobutanal:NAD+ 1-oxidoreductase | H2O + NAD + 4-Aminobutanal -> NADH + 2 H+ + GABA | cytosol | 1.2.1.19, 1.2.1.3, 1.2.1.- | bin4.fa_assembly.RAST.CDS.276 and bin4.fa_assembly.RAST.CDS.276_mRNA | -
rxn15947_c0: carboxyspermidine:NADP+ oxidoreductase | NADPH + H+ + Putrescine + L-Aspartate4-semialdehyde <-> H2O + NADP + (2S)-2-amino-5-[(3-aminopropyl)amino]pentanoate | cytosol | 1.5.1.-, 1.5.1.43 | bin4.fa_assembly.RAST.CDS.597 and bin4.fa_assembly.RAST.CDS.597_mRNA | -
rxn02465_c0: N-acetyl-L-glutamate-5-semialdehyde:NADP+ 5-oxidoreductase (phosphrylating) | NADPH + H+ + n-acetylglutamyl-phosphate -> NADP + Phosphate + 2-Acetamido-5-oxopentanoate | cytosol | 1.2.1.38 | bin4.fa_assembly.RAST.CDS.252 and bin4.fa_assembly.RAST.CDS.252_mRNA | -
rxn01029_c0: Agmatine iminohydrolase | H2O + Agmatine -> NH3 + N-Carbamoylputrescine | cytosol | 3.5.3.12 | bin4.fa_assembly.RAST.CDS.246_mRNA and bin4.fa_assembly.RAST.CDS.246 | -
rxn00853_c0: N-Carbamoylputrescine amidohydrolase | H2O + 2 H+ + N-Carbamoylputrescine -> CO2 + NH3 + Putrescine | cytosol | 3.5.1.53 | bin4.fa_assembly.RAST.CDS.361 or (bin4.fa_assembly.RAST.CDS.361 and bin4.fa_assembly.RAST.CDS.361_mRNA) | -
rxn05129_c0: rxn05129 | Phosphocreatine -> Phosphate + Creatinine | cytosol | - | - | -
rxn05012_c0: carbamoyl-phosphate:N2-acetyl-L-ornithine carbamoyltransferase | Carbamoylphosphate + N-Acetylornithine -> Phosphate + H+ + N-Acetyl-L-citrulline | cytosol | 2.1.3.9 | - | -

Genes: bin4.fa_assembly.RAST.CDS.253, bin4.fa_assembly.RAST.CDS.784, bin4.fa_assembly.RAST.CDS.524_mRNA, bin4.fa_assembly.RAST.CDS.524, bin4.fa_assembly.RAST.CDS.667_mRNA, bin4.fa_assembly.RAST.CDS.667, bin4.fa_assembly.RAST.CDS.248_mRNA, bin4.fa_assembly.RAST.CDS.248, bin4.fa_assembly.RAST.CDS.732, bin4.fa_assembly.RAST.CDS.732_mRNA, bin4.fa_assembly.RAST.CDS.361, bin4.fa_assembly.RAST.CDS.361_mRNA, bin4.fa_assembly.RAST.CDS.276, bin4.fa_assembly.RAST.CDS.276_mRNA, bin4.fa_assembly.RAST.CDS.565_mRNA, bin4.fa_assembly.RAST.CDS.565, bin4.fa_assembly.RAST.CDS.252, bin4.fa_assembly.RAST.CDS.252_mRNA, bin4.fa_assembly.RAST.CDS.246_mRNA, bin4.fa_assembly.RAST.CDS.246, bin4.fa_assembly.RAST.CDS.597, bin4.fa_assembly.RAST.CDS.597_mRNA